One subsystem of azospira_genomic (mishakula-group/community_sampling), a genome-scale metabolic model of an organism or community that the file does not name: 46 reactions and 31 genes.
The model file names no subsystems; reactions are grouped by the subsystem or pathway that their identifiers have in BiGG, VMH, KEGG or MetaCyc, so a group may be only a fragment of its pathway.

reaction | equation | compartment | EC | gene rule | PMID
TRANS-RXN-173.ce | NH30 [oryzae_e] + 0.01 oryzae_NH4t upper bound [fraction_reaction] <=> NH30 [oryzae_c] + 0.01 oryzae_NH4t lower bound [fraction_reaction] | several | - | oryzae_NC_016616_1_113492_112314 | -
TRANS-RXNBWI-115401.ce.maizeexp.OH_OH | H2O0 [oryzae_e] + 0.01 oryzae_H2Ot upper bound [fraction_reaction] <=> H2O0 [oryzae_c] + 0.01 oryzae_H2Ot lower bound [fraction_reaction] | several | - | - | -
CO2 transporter via diffusion | CO20 [oryzae_e] + 0.01 oryzae_CO2t upper bound [fraction_reaction] <=> CO20 [oryzae_c] + 0.01 oryzae_CO2t lower bound [fraction_reaction] | several | - | - | -
TRANS-RXNAVI-26568.ce | O20 [oryzae_e] + 0.01 oryzae_O2t upper bound [fraction_reaction] <=> O20 [oryzae_c] + 0.01 oryzae_O2t lower bound [fraction_reaction] | several | - | - | -
TRANS-RXN4LZ-7041.ce | Urea0 [oryzae_e] + 0.01 oryzae_UREAt upper bound [fraction_reaction] <=> Urea0 [oryzae_c] + 0.01 oryzae_UREAt lower bound [fraction_reaction] | several | - | - | -
ethanol transport via diffusion (extracellular to periplasm) | Ethanol0 [oryzae_c] + 0.01 oryzae_ETOHt upper bound [fraction_reaction] <=> Ethanol0 [oryzae_e] + 0.01 oryzae_ETOHt lower bound [fraction_reaction] | several | - | - | -
hydrogen peroxide transport via diffusion (external) | H2O20 [oryzae_c] + 0.01 oryzae_H2O2t upper bound [fraction_reaction] <=> H2O20 [oryzae_e] + 0.01 oryzae_H2O2t lower bound [fraction_reaction] | several | - | - | -
Methanol diffusion | Methanol0 [oryzae_e] + 0.01 oryzae_MEOHt2 upper bound [fraction_reaction] <=> Methanol0 [oryzae_c] + 0.01 oryzae_MEOHt2 lower bound [fraction_reaction] | several | - | - | -
L-valine transport in via sodium symport | L-Valine0 [oryzae_e] + Na+0 [oryzae_e] + 0.01 oryzae_VALt4 upper bound [fraction_reaction] <=> L-Valine0 [oryzae_c] + Na+0 [oryzae_c] + 0.01 oryzae_VALt4 lower bound [fraction_reaction] | several | - | - | -
L-leucine transport in via sodium symport | 0.01 agri_rxn05240_c0 upper bound [fraction_reaction] + L-Leucine0 [agri_e] + Na+0 [agri_e] <=> 0.01 agri_rxn05240_c0 lower bound [fraction_reaction] + L-Leucine0 [agri_c] + Na+0 [agri_c] | several | - | agri_NZ_CP026363_1_4736756_4738213 | -
L-isoleucine transport in via sodium symport | 0.01 agri_rxn05241_c0 upper bound [fraction_reaction] + L-Isoleucine0 [agri_e] + Na+0 [agri_e] <=> 0.01 agri_rxn05241_c0 lower bound [fraction_reaction] + L-Isoleucine0 [agri_c] + Na+0 [agri_c] | several | - | agri_NZ_CP026363_1_4736756_4738213 or agri_NZ_CP026363_1_4917278_4916013 | -
L-valine transport in via sodium symport | 0.01 agri_rxn05242_c0 upper bound [fraction_reaction] + L-Valine0 [agri_e] + Na+0 [agri_e] <=> 0.01 agri_rxn05242_c0 lower bound [fraction_reaction] + L-Valine0 [agri_c] + Na+0 [agri_c] | several | - | agri_NZ_CP026363_1_4736756_4738213 or agri_NZ_CP026363_1_4917278_4916013 | -
TRANS-RXN-173.ce | NH30 [agri_e] + 0.01 agri_rxn05466_c0 upper bound [fraction_reaction] <=> 0.01 agri_rxn05466_c0 lower bound [fraction_reaction] + NH30 [agri_c] | several | - | agri_NZ_CP026363_1_4935904_4937151 | -
RXN0-1683.ce.maizeexp.GLYCEROL_GLYCEROL | 0.01 agri_rxn05581_c0 upper bound [fraction_reaction] + Glycerol0 [agri_c] <=> Glycerol0 [agri_e] + 0.01 agri_rxn05581_c0 lower bound [fraction_reaction] | several | - | - | -
TRANS-RXNBWI-115401.ce.maizeexp.OH_OH | H2O0 [agri_e] + 0.01 agri_rxn05319_c0 upper bound [fraction_reaction] <=> 0.01 agri_rxn05319_c0 lower bound [fraction_reaction] + H2O0 [agri_c] | several | - | - | -
K(+)-importing ATPase | 0.01 agri_rxn08762_c0 upper bound [fraction_reaction] + H2O0 [agri_c] + ATP0 [agri_c] + K+0 [agri_e] => Phosphate0 [agri_c] + H+0 [agri_c] + ADP0 [agri_c] + K+0 [agri_c] | several | - | agri_NZ_CP026363_1_108270_105616 or agri_NZ_CP026363_1_122462_120513 | -
Uridine permease | Uridine0 [agri_e] + 0.01 agri_rxn05199_c0 upper bound [fraction_reaction] + H+0 [agri_e] <=> 0.01 agri_rxn05199_c0 lower bound [fraction_reaction] + H+0 [agri_c] + Uridine0 [agri_c] | several | - | agri_NZ_CP026363_1_1856610_1858073 | -
glycolate transport via proton symport, reversible | Glycolate0 [agri_e] + 0.01 agri_rxn05470_c0 upper bound [fraction_reaction] + H+0 [agri_e] <=> 0.01 agri_rxn05470_c0 lower bound [fraction_reaction] + H+0 [agri_c] + Glycolate0 [agri_c] | several | - | agri_NZ_CP026363_1_1364645_1363404 | -
L-lactate reversible transport via proton symport | L-Lactate0 [agri_e] + 0.01 agri_rxn05602_c0 upper bound [fraction_reaction] + H+0 [agri_e] <=> 0.01 agri_rxn05602_c0 lower bound [fraction_reaction] + H+0 [agri_c] + L-Lactate0 [agri_c] | several | - | agri_NZ_CP026363_1_1364645_1363404 | -
TRANS-RXNBWI-115637.ce.maizeexp.PRO_PRO | 0.01 agri_rxn05638_c0 upper bound [fraction_reaction] + L-Proline0 [agri_e] + H+0 [agri_e] <=> 0.01 agri_rxn05638_c0 lower bound [fraction_reaction] + H+0 [agri_c] + L-Proline0 [agri_c] | several | - | agri_NZ_CP026363_1_1364642_1363404 or agri_NZ_CP026363_1_1837410_1836001 or agri_NZ_CP026363_1_4366589_4367935 or agri_NZ_CP026363_1_4736789_4738213 or agri_NZ_CP026363_1_648850_650163 | -
TRANS-RXNBWI-115572.ce.maizeexp.XANTHOSINE_XANTHOSINE | Xanthosine0 [agri_e] + 0.01 agri_rxn05680_c0 upper bound [fraction_reaction] + H+0 [agri_e] <=> 0.01 agri_rxn05680_c0 lower bound [fraction_reaction] + H+0 [agri_c] + Xanthosine0 [agri_c] | several | - | agri_NZ_CP026363_1_2702403_2703893 | -
D-lactate transport via proton symport (periplasm) | D-Lactate0 [agri_e] + 0.01 agri_rxn08350_c0 upper bound [fraction_reaction] + H+0 [agri_e] <=> 0.01 agri_rxn08350_c0 lower bound [fraction_reaction] + H+0 [agri_c] + D-Lactate0 [agri_c] | several | - | agri_NZ_CP026363_1_1364645_1363404 | -
TRANS-RXN-108F.cp | Deoxyuridine0 [agri_e] + 0.01 agri_rxn08376_c0 upper bound [fraction_reaction] + H+0 [agri_e] <=> 0.01 agri_rxn08376_c0 lower bound [fraction_reaction] + H+0 [agri_c] + Deoxyuridine0 [agri_c] | several | - | agri_NZ_CP026363_1_1856610_1858073 | -
Transport of Fe2+ | 0.01 agri_rxn08473_c0 upper bound [fraction_reaction] + H+0 [agri_e] + Fe2+0 [agri_e] <=> 0.01 agri_rxn08473_c0 lower bound [fraction_reaction] + H+0 [agri_c] + Fe2+0 [agri_c] | several | - | agri_NZ_CP026363_1_1464593_1465927 or agri_NZ_CP026363_1_696254_694941 or agri_NZ_CP026363_1_697769_696678 | -
TRANS-RXN-181A.cp | L-Idonate0 [agri_e] + 0.01 agri_rxn08742_c0 upper bound [fraction_reaction] + H+0 [agri_e] <=> L-Idonate0 [agri_c] + 0.01 agri_rxn08742_c0 lower bound [fraction_reaction] + H+0 [agri_c] | several | - | agri_NZ_CP026363_1_3165762_3167030 | -
TRANS-RXNAVI-26524.ce.brachyexp.CPD-3609_CPD-3609 | 0.01 agri_rxn09673_c0 upper bound [fraction_reaction] + Maltose0 [agri_e] + H+0 [agri_e] <=> 0.01 agri_rxn09673_c0 lower bound [fraction_reaction] + H+0 [agri_c] + Maltose0 [agri_c] | several | - | agri_NZ_CP026363_1_174402_176255 or agri_NZ_CP026363_1_3139109_3137946 or agri_NZ_CP026363_1_3764448_3765560 or agri_NZ_CP026363_1_5197597_5196494 | -
TRANS-RXNBWI-115637.ce.maizeexp.CYS_CYS | 0.01 agri_rxn09690_c0 upper bound [fraction_reaction] + H+0 [agri_e] + L-Cysteine0 [agri_e] <=> 0.01 agri_rxn09690_c0 lower bound [fraction_reaction] + H+0 [agri_c] + L-Cysteine0 [agri_c] | several | - | agri_NZ_CP026363_1_1856610_1858073 or agri_NZ_CP026363_1_2865300_2868317 or agri_NZ_CP026363_1_4300789_4299665 or agri_NZ_CP026363_1_4366589_4367935 or agri_NZ_CP026363_1_4736789_4738213 | -
h2s transport (periplasm) | 0.01 agri_rxn08689_c0 upper bound [fraction_reaction] + H+0 [agri_c] + H2S0 [agri_c] <=> H2S0 [agri_e] + 0.01 agri_rxn08689_c0 lower bound [fraction_reaction] + H+0 [agri_e] | several | - | - | -
spermidine transport in via proton antiport | 0.01 agri_rxn05652_c0 upper bound [fraction_reaction] + Spermidine0 [agri_c] + H+0 [agri_e] => H+0 [agri_c] + Spermidine0 [agri_e] | several | - | agri_NZ_CP026363_1_1619083_1618010 or agri_NZ_CP026363_1_4300789_4299665 | -
CO transporter via diffusion | 0.01 agri_rxn10480_c0 upper bound [fraction_reaction] + CO0 [agri_c] + H+0 [agri_e] <=> CO0 [agri_e] + 0.01 agri_rxn10480_c0 lower bound [fraction_reaction] + H+0 [agri_c] | several | - | - | -
Transport of putrescine, extracellular | 0.01 agri_rxn05687_c0 upper bound [fraction_reaction] + Putrescine0 [agri_e] + H+0 [agri_e] => H+0 [agri_c] + Putrescine0 [agri_c] | several | - | agri_NZ_CP026363_1_4366589_4367935 or agri_NZ_CP026363_1_904193_905488 | -
H+/K+ gastric/non-gastric P-ATPase and ABC ATPase | 0.01 agri_rxn10558_c0 upper bound [fraction_reaction] + H2O0 [agri_c] + ATP0 [agri_c] + K+0 [agri_e] => Phosphate0 [agri_c] + ADP0 [agri_c] + H+0 [agri_e] + K+0 [agri_c] | several | - | agri_NZ_CP026363_1_108270_105616 or agri_NZ_CP026363_1_122462_120513 | -
CO2 transporter via diffusion | CO20 [agri_e] + 0.01 agri_rxn05467_c0 upper bound [fraction_reaction] <=> 0.01 agri_rxn05467_c0 lower bound [fraction_reaction] + CO20 [agri_c] | several | - | - | -
TRANS-RXNAVI-26568.ce | O20 [agri_e] + 0.01 agri_rxn05468_c0 upper bound [fraction_reaction] <=> 0.01 agri_rxn05468_c0 lower bound [fraction_reaction] + O20 [agri_c] | several | - | - | -
TRANS-RXN4LZ-7041.ce | Urea0 [agri_e] + 0.01 agri_rxn05667_c0 upper bound [fraction_reaction] <=> 0.01 agri_rxn05667_c0 lower bound [fraction_reaction] + Urea0 [agri_c] | several | - | - | -
ethanol transport via diffusion (extracellular to periplasm) | 0.01 agri_rxn08428_c0 upper bound [fraction_reaction] + Ethanol0 [agri_c] <=> Ethanol0 [agri_e] + 0.01 agri_rxn08428_c0 lower bound [fraction_reaction] | several | - | - | -
hydrogen peroxide transport via diffusion (external) | 0.01 agri_rxn08685_c0 upper bound [fraction_reaction] + H2O20 [agri_c] <=> H2O20 [agri_e] + 0.01 agri_rxn08685_c0 lower bound [fraction_reaction] | several | - | - | -
Methanol diffusion | Methanol0 [agri_e] + 0.01 agri_rxn10570_c0 upper bound [fraction_reaction] <=> 0.01 agri_rxn10570_c0 lower bound [fraction_reaction] + Methanol0 [agri_c] | several | - | - | -
TRANS-RXNBWI-115572.ce.maizeexp.XANTHOSINE_XANTHOSINE | H+0 [oryzae_e] + Xanthosine0 [oryzae_e] + 0.01 oryzae_XTSNt2 upper bound [fraction_reaction] <=> H+0 [oryzae_c] + Xanthosine0 [oryzae_c] + 0.01 oryzae_XTSNt2 lower bound [fraction_reaction] | several | - | oryzae_NC_016616_1_2911118_2912932 | -
Transport of Fe2+ | H+0 [oryzae_e] + Fe2+0 [oryzae_e] + 0.01 oryzae_FE2DMT1 upper bound [fraction_reaction] <=> H+0 [oryzae_c] + Fe2+0 [oryzae_c] + 0.01 oryzae_FE2DMT1 lower bound [fraction_reaction] | several | - | oryzae_NC_016616_1_645223_646317 | -
TRANS-RXNAVI-26524.ce.brachyexp.CPD-3609_CPD-3609 | Maltose0 [oryzae_e] + H+0 [oryzae_e] + 0.01 oryzae_MALTt2 upper bound [fraction_reaction] <=> H+0 [oryzae_c] + Maltose0 [oryzae_c] + 0.01 oryzae_MALTt2 lower bound [fraction_reaction] | several | - | oryzae_NC_016616_1_256934_255927 or oryzae_NC_016616_1_2970505_2968679 | -
TRANS-RXNBWI-115637.ce.maizeexp.CYS_CYS | H+0 [oryzae_e] + L-Cysteine0 [oryzae_e] + 0.01 oryzae_CYSt2r upper bound [fraction_reaction] <=> H+0 [oryzae_c] + L-Cysteine0 [oryzae_c] + 0.01 oryzae_CYSt2r lower bound [fraction_reaction] | several | - | oryzae_NC_016616_1_3413257_3416310 | -
h2s transport (periplasm) | H+0 [oryzae_c] + H2S0 [oryzae_c] + 0.01 oryzae_H2St upper bound [fraction_reaction] <=> H+0 [oryzae_e] + H2S0 [oryzae_e] + 0.01 oryzae_H2St lower bound [fraction_reaction] | several | - | - | -
CO transporter via diffusion | CO0 [oryzae_c] + H+0 [oryzae_e] + 0.01 oryzae_COt upper bound [fraction_reaction] <=> H+0 [oryzae_c] + CO0 [oryzae_e] + 0.01 oryzae_COt lower bound [fraction_reaction] | several | - | - | -
L-lactate reversible transport via proton symport | H+0 [oryzae_e] + L-Lactate0 [oryzae_e] + 0.01 oryzae_L_LACt2r upper bound [fraction_reaction] <=> H+0 [oryzae_c] + L-Lactate0 [oryzae_c] + 0.01 oryzae_L_LACt2r lower bound [fraction_reaction] | several | - | - | -
D-lactate transport via proton symport (periplasm) | H+0 [oryzae_e] + D-Lactate0 [oryzae_e] + 0.01 oryzae_D_LACt2 upper bound [fraction_reaction] <=> H+0 [oryzae_c] + D-Lactate0 [oryzae_c] + 0.01 oryzae_D_LACt2 lower bound [fraction_reaction] | several | - | - | -

Subsystem: Transport, extracellular